One carbon pool by folate in Chlamydophila pneumoniae CWL029
Subsystem of Path2Models BMID000000141287, a genome-scale metabolic model of Chlamydophila pneumoniae CWL029. It holds 22 reactions and 8 genes.
The model assigns no subsystems; reactions are grouped by the KEGG pathway of their KEGG reaction, so a group may be only a fragment of its pathway. Arrows are two-way because the pipeline did not curate directions.

reaction | equation | compartment | EC | gene rule | PMID
5,10-Methylenetetrahydrofolate:glycine hydroxymethyltransferase | (6R)-5,10-methylenetetrahydrofolate + H2O + glycine <-> L-serine + (6S)-5,6,7,8-tetrahydrofolate | intracellular | 2.1.2.1 | CPn0521 or MetaCyc_GHEY_537_MONOMER | -
5,6,7,8-tetrahydrofolate:NAD+ oxidoreductase | H(+) + NADH(2-) + dihydrofolate(2-) <-> (6S)-5,6,7,8-tetrahydrofolate + NAD(+) | intracellular | 1.5.1.3 | CPn0759 | -
dihydrofolate:NAD+ oxidoreductase | H(+) + NADH(2-) + folate <-> dihydrofolate(2-) + NAD(+) | intracellular | 1.5.1.3 | CPn0759 | -
5,6,7,8-tetrahydrofolate:NADP+ oxidoreductase | H(+) + dihydrofolate(2-) + NADPH <-> NADP(+) + (6S)-5,6,7,8-tetrahydrofolate | intracellular | 1.5.1.3 | CPn0759 or MetaCyc_GHEY_793_MONOMER | -
dihydrofolate:NADP+ oxidoreductase | H(+) + NADPH + folate <-> dihydrofolate(2-) + NADP(+) | intracellular | 1.5.1.3 | CPn0759 | -
5,10-Methylenetetrahydrofolate:dUMP C-methyltransferase | (6R)-5,10-methylenetetrahydrofolate + dUMP <-> dTMP + dihydrofolate(2-) | intracellular | 2.1.1.45 | - | -
5,10-methylenetetrahydrofolate:NADP+ oxidoreductase | (6R)-5,10-methylenetetrahydrofolate + NADP(+) <-> (6R)-5,10-methenyltetrahydrofolate + NADPH | intracellular | 1.5.1.5 | CPn0335 or MetaCyc_GHEY_349_MONOMER | -
5,10-Methenyltetrahydrofolate 5-hydrolase (decyclizing) | H2O + (6R)-5,10-methenyltetrahydrofolate <-> H(+) + 10-formyltetrahydrofolate(2-) | intracellular | 3.5.4.9, 6.3.4.3 | CPn0335 or MetaCyc_GHEY_349_MONOMER | -
10-Formyltetrahydrofolate:L-methionyl-tRNA N-formyltransferase | (6S)-5,6,7,8-tetrahydrofolate + N-formylmethionyl-tRNA(fMet) <-> 10-formyltetrahydrofolate(2-) + Met-tRNA(Met) | intracellular | 2.1.2.9 | CPn0649 | -
10-Formyltetrahydrofolate amidohydrolase | H2O + 10-formyltetrahydrofolate(2-) <-> H(+) + formate + (6S)-5,6,7,8-tetrahydrofolate | intracellular | 3.5.1.10 | - | -
Formate:tetrahydrofolate ligase (ADP-forming) | ATP + formate + (6S)-5,6,7,8-tetrahydrofolate <-> 10-formyltetrahydrofolate(2-) + ADP + phosphate | intracellular | 3.5.4.9, 6.3.4.3 | - | -
10-Formyltetrahydrofolate:5'-phosphoribosylglycinamide formyltransferase | H(+) + N(2)-formyl-N(1)-(5-phospho-D-ribosyl)glycinamide(2-) + (6S)-5,6,7,8-tetrahydrofolate <-> 10-formyltetrahydrofolate(2-) + N(1)-(5-phospho-D-ribosyl)glycinamide(1-) | intracellular | 2.1.2.2 | - | -
5,6,7,8-tetrahydrofolate:NAD+ oxidoreductase | 2 H(+) + 2 NADH(2-) + folate <-> (6S)-5,6,7,8-tetrahydrofolate + 2 NAD(+) | intracellular | 1.5.1.3 | CPn0759 | -
5,10-methylenetetrahydrofolate:NAD+ oxidoreductase | (6R)-5,10-methylenetetrahydrofolate + NAD(+) <-> NADH(2-) + (6R)-5,10-methenyltetrahydrofolate | intracellular | 1.5.1.15, 1.5.1.5 | CPn0335 | -
5-Formyltetrahydrofolate cyclo-ligase (ADP-forming) | H(+) + ATP + 5-Formyltetrahydrofolate <-> H(+) + (6R)-5,10-methenyltetrahydrofolate + ADP + phosphate | intracellular | 6.3.3.2 | CPn0763 | -
5-methyltetrahydrofolate:NAD+ oxidoreductase | H(+) + NADH(2-) + (6R)-5,10-methylenetetrahydrofolate <-> 5-methyltetrahydrofolate(2-) + NAD(+) | intracellular | 1.5.1.20 | - | -
Trimethylsulfonium:tetrahydrofolate N-methyltransferase | H(+) + 5-methyltetrahydrofolate(2-) + dimethyl sulfide <-> trimethylsulfonium + (6S)-5,6,7,8-tetrahydrofolate | intracellular | 2.1.1.19 | - | -
5,6,7,8-tetrahydrofolate:NADP+ oxidoreductase | 2 H(+) + 2 NADPH + folate <-> 2 NADP(+) + (6S)-5,6,7,8-tetrahydrofolate | intracellular | 1.5.1.3 | CPn0759 | -
5,10-Methylenetetrahydrofolate:D-alanine 2-hydroxymethyltransferase | D-alanine zwitterion + (6R)-5,10-methylenetetrahydrofolate + H2O <-> 2-methylserine zwitterion + (6S)-5,6,7,8-tetrahydrofolate | intracellular | 2.1.2.7 | CPn0521 | -
S-aminomethyldihydrolipoylprotein:(6S)-tetrahydrofolate aminomethyltransferase (ammonia-forming) | NH4(+) + dihydrolipoylprotein + (6R)-5,10-methylenetetrahydrofolate <-> (6S)-5,6,7,8-tetrahydrofolate + S(8)-aminomethyldihydrolipoylprotein | intracellular | 2.1.2.10 | CPn0521 | -
5-Methyltetrahydrofolate:L-homocysteine S-methyltransferase | L-methionine zwitterion + (6S)-5,6,7,8-tetrahydrofolate <-> homocysteine zwitterion + 5-methyltetrahydrofolate(2-) | intracellular | 2.1.1.13, 2.1.1.14 | - | -
5-methyltetrahydrofolate:ferredoxin oxidoreductase | 2 H(+) + 2 reduced ferredoxin + (6R)-5,10-methylenetetrahydrofolate <-> 2 oxidized ferredoxin + 5-methyltetrahydrofolate(2-) | intracellular | 1.5.7.1 | - | -

Genes: CPn0521, MetaCyc_GHEY_537_MONOMER, CPn0759, MetaCyc_GHEY_793_MONOMER, CPn0335, MetaCyc_GHEY_349_MONOMER, CPn0763, CPn0649